L-asparagine biosynthesis I in an organism or community that the file does not name
Subsystem of SRR22360816_bin.25 (ParkinsonLab/Chicken_microbiome), a genome-scale metabolic model of an organism or community that the file does not name. It holds 3 reactions and 1 gene.

- H2O + L-Glutamine => L-Glutamate + NH3 in the cytosol. L-Glutamine amidohydrolase (EC 6.3.5.4), encoded by k141_6640_13192_11414. KEGG R00256; MetaNetX MNXR100030.
- ATP + NH3 + L-Aspartate => PPi + 2 H+ + AMP + L-Asparagine in the cytosol. L-Aspartate:ammonia ligase (AMP-forming) (EC 6.3.5.4), encoded by k141_6640_13192_11414. KEGG R00483; MetaNetX MNXR96060.
- H2O + ATP + L-Glutamine + L-Aspartate => PPi + 2 H+ + AMP + L-Glutamate + L-Asparagine in the cytosol. L-aspartate:L-glutamine amido-ligase (AMP-forming) (EC 6.3.5.4), encoded by k141_6640_13192_11414. KEGG R00578; MetaNetX MNXR96059.